Cardiolipin Biosynthesis CL(12:0/13:0/i-14:0/16:0) (SMP0189775)

Organism: Homo sapiens
Category: Metabolite Pathway / Metabolic

Description:
Cardiolipin (CL) is an important component of the inner mitochondrial membrane where it constitutes about 20% of the total lipid composition. It is essential for the optimal function of numerous enzymes that are involved in mitochondrial energy metabolism (Wikipedia). Cardiolipin biosynthesis occurs mainly in the mitochondria, but there also exists an alternative synthesis route for CDP-diacylglycerol that takes place in the endoplasmic reticulum. This second route may supplement this pathway. All membrane-localized enzymes are coloured dark green in the image. First, dihydroxyacetone phosphate (or glycerone phosphate) from glycolysis is used by the cytosolic enzyme glycerol-3-phosphate dehydrogenase [NAD(+)] to synthesize sn-glycerol 3-phosphate. Second, the mitochondrial outer membrane enzyme glycerol-3-phosphate acyltransferase esterifies an acyl-group to the sn-1 position of sn-glycerol 3-phosphate to form 1-acyl-sn-glycerol 3-phosphate (lysophosphatidic acid or LPA). Third, the enzyme 1-acyl-sn-glycerol-3-phosphate acyltransferase converts LPA into phosphatidic acid (PA or 1,2-diacyl-sn-glycerol 3-phosphate) by esterifying an acyl-group to the sn-2 position of the glycerol backbone. PA is then transferred to the inner mitochondrial membrane to continue cardiolipin synthesis. Fourth, magnesium-dependent phosphatidate cytidylyltransferase catalyzes the conversion of PA into CDP-diacylglycerol. Fifth, CDP-diacylglycerol--glycerol-3-phosphate 3-phosphatidyltransferase synthesizes phosphatidylglycerophosphate (PGP). Sixth, phosphatidylglycerophosphatase and protein-tyrosine phosphatase dephosphorylates PGP to form phosphatidylglycerol (PG). Last, cardiolipin synthase catalyzes the synthesis of cardiolipin by transferring a phosphatidyl group from a second CDP-diacylglycerol to PG. It requires a divalent metal cation cofactor.

Proteins:
Glycerol-3-phosphate dehydrogenase [NAD(+)], cytoplasmic (GPD1, P21695); 1-Acyl-sn-glycerol-3-phosphate acyltransferase epsilon (AGPAT5, Q9NUQ2); Phosphatidate cytidylyltransferase 2 (CDS2, O95674); CDP-diacylglycerol--glycerol-3-phosphate 3-phosphatidyltransferase, mitochondrial (PGS1, Q32NB8); Phosphatidylglycerophosphatase and protein-tyrosine phosphatase 1 (PTPMT1, Q8WUK0); Cardiolipin synthase (CRLS1, Q9UJA2); Glycerol-3-phosphate acyltransferase

Genes in the diagram:
GPAM

Metabolites:
Coenzyme A; Cytidine monophosphate; Cytidine triphosphate; Dihydroxyacetone phosphate; Glycerol 3-phosphate; Hydrogen Ion; Lauroyl-CoA; LysoPA(12:0/0:0); NAD; NADH; PG(16:0/16:0); Phosphate; Pyrophosphate; Tridecanoyl-CoA; Water

Reactions among these elements:
1. Dihydroxyacetone phosphate + NADH => Glycerol 3-phosphate + NAD; catalysed by Glycerol-3-phosphate dehydrogenase [NAD(+)], cytoplasmic (GPD1)
2. Lauroyl-CoA + Glycerol 3-phosphate => Coenzyme A + LysoPA(12:0/0:0); catalysed by Glycerol-3-phosphate acyltransferase (GPAM), glycerol-3-phosphate acyltransferase

References:
PMID 16678169, PMID 21173190, PMID 22409430, PMID 18238778, PMID 16460752, PMID 24549054, PMID 7772607, PMID 14702039, PMID 17974005